One subsystem of P1_G9 (Mvgnu/glyclact), a genome-scale metabolic model of an organism or community that the file does not name: 4 reactions.
The model file names no subsystems; reactions are grouped by the subsystem or pathway that their identifiers have in BiGG, VMH, KEGG or MetaCyc, so a group may be only a fragment of its pathway.

- (R)-3-Hydroxyoctanoyl-[acyl-carrier protein] + Coenzyme A ⇌ Acyl carrier protein + (R)-Hydroxyoctanoyl-CoA in the cytosol. 3 Hydroxyacyl ACPCoA Transacylase, no gene assigned.
- 3-Oxooctanoyl-CoA + H+ + Nicotinamide adenine dinucleotide phosphate - reduced ⇌ (R)-Hydroxyoctanoyl-CoA + Nicotinamide adenine dinucleotide phosphate in the cytosol. 3R  3 Hydroxyacyl CoANADP oxidoreductase (EC 1.1.1.36), no gene assigned.
- 3 Hydroxy 4Z decenic acid + ATP + Coenzyme A → 3 Hydroxy 4Z decenoyl CoA + AMP + Diphosphate in the cytosol. R 3 Hydroxyacid Acyl CoA Synthetase  C101, no gene assigned.
- 3 Hydroxy 4Z decenoyl CoA ⇌ 2 trans 4 cis decadienoyl CoA + H2O in the cytosol. 3 hydroxyacyl Coa dehydratase   R  3 hydroxy  4Z  decenyl CoA, no gene assigned.

Subsystem: PHAs Metabolism